# Biosynthesis of cofactors - Zymomonas mobilis subsp. mobilis ATCC 10988
KEGG pathway zmm01240
Organism: Zymomonas mobilis subsp. mobilis ATCC 10988 (Prokaryotes > Bacteria > Alphaproteobacteria > Zymomonas)
Projected from a reference pathway through KEGG orthologs, so not all of it need apply to this organism.
Class: Pathway map

[Pimeloyl-ACP biosynthesis, BioC-BioH pathway, malonyl-ACP => pimeloyl-ACP (module M00572, complete in this genome)]
Step 1: Malonyl-[acyl-carrier protein] => Malonyl-[acp] methyl ester. S-Adenosyl-L-methionine + Malonyl-[acyl-carrier protein] <=> S-Adenosyl-L-homocysteine + Malonyl-[acp] methyl ester (R09543, EC 2.1.1.197). Catalysed by malonyl-CoA O-methyltransferase: Zmob_1252.
Step 2: Malonyl-[acp] methyl ester => 3-Ketoglutaryl-[acp] methyl ester. Malonyl-[acp] methyl ester + Malonyl-[acyl-carrier protein] <=> 3-Ketoglutaryl-[acp] methyl ester + CO2 + Acyl-carrier protein (R10115, EC 2.3.1.179). Catalysed by 3-oxoacyl-[acyl-carrier-protein] synthase II: Zmob_0064.
Step 3: 3-Ketoglutaryl-[acp] methyl ester => 3-Hydroxyglutaryl-[acp] methyl ester. 3-Ketoglutaryl-[acp] methyl ester + NADPH + H+ <=> 3-Hydroxyglutaryl-[acp] methyl ester + NADP+ (R10116, EC 1.1.1.100). Catalysed by 3-oxoacyl-[acyl-carrier protein] reductase: Zmob_0112, Zmob_1815.
Step 4: 3-Hydroxyglutaryl-[acp] methyl ester => Enoylglutaryl-[acp] methyl ester. 3-Hydroxyglutaryl-[acp] methyl ester <=> Enoylglutaryl-[acp] methyl ester + H2O (R10117, EC 4.2.1.59). Catalysed by 3-hydroxyacyl-[acyl-carrier-protein] dehydratase: Zmob_0181.
Step 5: Enoylglutaryl-[acp] methyl ester => Glutaryl-[acp] methyl ester. Enoylglutaryl-[acp] methyl ester + NADPH + H+ <=> Glutaryl-[acp] methyl ester + NADP+ (R10118, EC 1.3.1.10). Catalysed by enoyl-[acyl-carrier protein] reductase I: Zmob_1448.
Step 6: Glutaryl-[acp] methyl ester => 3-Ketopimeloyl-[acp] methyl ester. Glutaryl-[acp] methyl ester + Malonyl-[acyl-carrier protein] <=> 3-Ketopimeloyl-[acp] methyl ester + CO2 + Acyl-carrier protein (R10119, EC 2.3.1.179). Catalysed by 3-oxoacyl-[acyl-carrier-protein] synthase II: Zmob_0064.
Step 7: 3-Ketopimeloyl-[acp] methyl ester => 3-Hydroxypimeloyl-[acp] methyl ester. 3-Ketopimeloyl-[acp] methyl ester + NADPH + H+ <=> 3-Hydroxypimeloyl-[acp] methyl ester + NADP+ (R10120, EC 1.1.1.100). Catalysed by 3-oxoacyl-[acyl-carrier protein] reductase: Zmob_0112, Zmob_1815.
Step 8: 3-Hydroxypimeloyl-[acp] methyl ester => Enoylpimeloyl-[acp] methyl ester. 3-Hydroxypimeloyl-[acp] methyl ester <=> Enoylpimeloyl-[acp] methyl ester + H2O (R10121, EC 4.2.1.59). Catalysed by 3-hydroxyacyl-[acyl-carrier-protein] dehydratase: Zmob_0181.
Step 9: Enoylpimeloyl-[acp] methyl ester => Pimeloyl-[acyl-carrier protein] methyl ester. Enoylpimeloyl-[acp] methyl ester + NADPH + H+ <=> Pimeloyl-[acyl-carrier protein] methyl ester + NADP+ (R10122, EC 1.3.1.10). Catalysed by enoyl-[acyl-carrier protein] reductase I: Zmob_1448.
Step 10: Pimeloyl-[acyl-carrier protein] methyl ester => Pimeloyl-[acyl-carrier protein]. Pimeloyl-[acyl-carrier protein] methyl ester + H2O <=> Pimeloyl-[acyl-carrier protein] + Methanol (R09725, EC 3.1.1.85). Catalysed by pimeloyl-[acyl-carrier protein] methyl ester esterase: Zmob_1251.

[NAD biosynthesis, aspartate => quinolinate => NAD (module M00115, complete in this genome)]
Step 1: L-Aspartate => Iminoaspartate. L-Aspartate + Oxygen <=> Iminoaspartate + Hydrogen peroxide (R00481, EC 1.4.3.16). Catalysed by L-aspartate oxidase: Zmob_0687.
Step 2: Iminoaspartate => Quinolinate. Quinolinate + 2 H2O + Orthophosphate <=> Iminoaspartate + Glycerone phosphate (R04292, EC 2.5.1.72). Catalysed by quinolinate synthase: Zmob_1295.
Step 3: Quinolinate => Nicotinate D-ribonucleotide. Nicotinate D-ribonucleotide + Diphosphate + CO2 <=> Quinolinate + 5-Phospho-alpha-D-ribose 1-diphosphate (R03348, EC 2.4.2.19). Catalysed by nicotinate-nucleotide pyrophosphorylase (carboxylating): Zmob_1296.
Step 4: Nicotinate D-ribonucleotide => Deamino-NAD+. ATP + Nicotinate D-ribonucleotide <=> Diphosphate + Deamino-NAD+ (R03005, EC 2.7.7.18). Catalysed by nicotinate-nucleotide adenylyltransferase: Zmob_1477.
Step 5: Deamino-NAD+ => NAD+. ATP + Deamino-NAD+ + Ammonia <=> AMP + Diphosphate + NAD+ (R00189, EC 6.3.1.5). Catalysed by NAD+ synthase: Zmob_0404.

[Coenzyme A biosynthesis, pantothenate => CoA (module M00120, complete in this genome)]
Step 1: Pantothenate => D-4'-Phosphopantothenate. ATP + Pantothenate <=> ADP + D-4'-Phosphopantothenate (R03018, EC 2.7.1.33). Catalysed by type III pantothenate kinase: Zmob_1299.
Step 2: D-4'-Phosphopantothenate => (R)-4'-Phosphopantothenoyl-L-cysteine. CTP + D-4'-Phosphopantothenate + L-Cysteine <=> CMP + Diphosphate + (R)-4'-Phosphopantothenoyl-L-cysteine (R04231, EC 6.3.2.5). Catalysed by phosphopantothenoylcysteine decarboxylase / phosphopantothenate---cysteine ligase: Zmob_0140.
Step 3: (R)-4'-Phosphopantothenoyl-L-cysteine => Pantetheine 4'-phosphate. (R)-4'-Phosphopantothenoyl-L-cysteine <=> Pantetheine 4'-phosphate + CO2 (R03269, EC 4.1.1.36). Catalysed by phosphopantothenoylcysteine decarboxylase / phosphopantothenate---cysteine ligase: Zmob_0140.
Step 4: Pantetheine 4'-phosphate => Dephospho-CoA. ATP + Pantetheine 4'-phosphate <=> Diphosphate + Dephospho-CoA (R03035, EC 2.7.7.3). Catalysed by pantetheine-phosphate adenylyltransferase: Zmob_0442.
Step 5: Dephospho-CoA => CoA. ATP + Dephospho-CoA <=> ADP + CoA (R00130, EC 2.7.1.24). Catalysed by dephospho-CoA kinase: Zmob_0765.

[Biotin biosynthesis, pimeloyl-ACP/CoA => biotin (module M00123, complete in this genome)]
Step 1: Pimeloyl-[acyl-carrier protein] => 8-Amino-7-oxononanoate. Pimeloyl-[acyl-carrier protein] + L-Alanine <=> 8-Amino-7-oxononanoate + Acyl-carrier protein + CO2 (R10124, EC 2.3.1.47). Catalysed by 8-amino-7-oxononanoate synthase: Zmob_0071, Zmob_1250.
Step 2: New starting compound: Pimeloyl-CoA => 8-Amino-7-oxononanoate. Pimeloyl-CoA + L-Alanine <=> 8-Amino-7-oxononanoate + CoA + CO2 (R03210, EC 2.3.1.47). Catalysed by 8-amino-7-oxononanoate synthase: Zmob_0071, Zmob_1250.
Step 3: 8-Amino-7-oxononanoate => 7,8-Diaminononanoate. S-Adenosyl-L-methionine + 8-Amino-7-oxononanoate <=> S-Adenosyl-4-methylthio-2-oxobutanoate + 7,8-Diaminononanoate (R03231, EC 2.6.1.62). Catalysed by adenosylmethionine---8-amino-7-oxononanoate aminotransferase: Zmob_1249.
Step 4: 7,8-Diaminononanoate => Dethiobiotin. ATP + 7,8-Diaminononanoate + CO2 <=> ADP + Orthophosphate + Dethiobiotin (R03182, EC 6.3.3.3). Catalysed by dethiobiotin synthetase: Zmob_1252.
Step 5: Dethiobiotin => Biotin. Dethiobiotin + Sulfur donor + 2 S-Adenosyl-L-methionine + 2 e- + 2 H+ <=> Biotin + 2 L-Methionine + 2 5'-Deoxyadenosine (R01078, EC 2.8.1.6). Catalysed by biotin synthase: Zmob_0730.

[C1-unit interconversion, prokaryotes (module M00140, complete in this genome)]
Step 1: Tetrahydrofolate => 5,10-Methylenetetrahydrofolate. 5,10-Methylenetetrahydrofolate + Glycine + H2O <=> Tetrahydrofolate + L-Serine (R00945, EC 2.1.2.1). Catalysed by glycine hydroxymethyltransferase: Zmob_0130.
Step 2: 5,10-Methylenetetrahydrofolate <=> 5,10-Methenyltetrahydrofolate. 5,10-Methylenetetrahydrofolate + NADP+ <=> 5,10-Methenyltetrahydrofolate + NADPH (R01220, EC 1.5.1.5). Catalysed by methylenetetrahydrofolate dehydrogenase (NADP+) / methenyltetrahydrofolate cyclohydrolase: Zmob_0390.
Step 3: 5,10-Methenyltetrahydrofolate <=> 10-Formyltetrahydrofolate. 5,10-Methenyltetrahydrofolate + H2O <=> 10-Formyltetrahydrofolate + H+ (R01655, EC 3.5.4.9). Catalysed by methylenetetrahydrofolate dehydrogenase (NADP+) / methenyltetrahydrofolate cyclohydrolase: Zmob_0390.
Step 4: 10-Formyltetrahydrofolate => Tetrahydrofolate. Tetrahydrofolate + Formate + ATP <=> ADP + Orthophosphate + 10-Formyltetrahydrofolate (R00943, EC 6.3.4.3). Catalysed by formate--tetrahydrofolate ligase: Zmob_0986.

[Lipoic acid biosynthesis, plants and bacteria, octanoyl-ACP => dihydrolipoyl-E2/H (module M00881, complete in this genome)]
Step 1: Octanoyl-[acp] => [Lipoyl-carrier protein E2]-N6-octanoyl-L-lysine. Octanoyl-[acp] + Lipoyl-carrier protein E2 <=> [Lipoyl-carrier protein E2]-N6-octanoyl-L-lysine + Acyl-carrier protein (R12427, EC 2.3.1.181). Catalysed by lipoyl(octanoyl) transferase: Zmob_0047.
Step 2: [Lipoyl-carrier protein E2]-N6-octanoyl-L-lysine => Enzyme N6-(dihydrolipoyl)lysine. [Lipoyl-carrier protein E2]-N6-octanoyl-L-lysine + [Fe-S] cluster scaffold protein carrying a [4Fe-4S]2+ cluster + 2 S-Adenosyl-L-methionine + 2 Reduced [2Fe-2S] ferredoxin + 8 H+ <=> Enzyme N6-(dihydrolipoyl)lysine + [Fe-S] cluster scaffold protein + 2 Hydrogen sulfide + 4 Fe2+ + 2 L-Methionine + 2 5'-Deoxyadenosine + 2 Oxidized [2Fe-2S] ferredoxin (R12423, EC 2.8.1.8). Catalysed by lipoyl synthase: Zmob_0195.
Step 3: From the substrate of step 1: Octanoyl-[acp] => [Glycine cleavage system H]-N6-octanoyl-L-lysine. Octanoyl-[acp] + Glycine cleavage system H <=> [Glycine cleavage system H]-N6-octanoyl-L-lysine + Acyl-carrier protein (R12428, EC 2.3.1.181). Catalysed by lipoyl(octanoyl) transferase: Zmob_0047.
Step 4: [Glycine cleavage system H]-N6-octanoyl-L-lysine => Dihydrolipoylprotein. [Glycine cleavage system H]-N6-octanoyl-L-lysine + [Fe-S] cluster scaffold protein carrying a [4Fe-4S]2+ cluster + 2 S-Adenosyl-L-methionine + 2 Reduced [2Fe-2S] ferredoxin + 8 H+ <=> Dihydrolipoylprotein + [Fe-S] cluster scaffold protein + 2 Hydrogen sulfide + 4 Fe2+ + 2 L-Methionine + 2 5'-Deoxyadenosine + 2 Oxidized [2Fe-2S] ferredoxin (R12424, EC 2.8.1.8). Catalysed by lipoyl synthase: Zmob_0195.

[Glutathione biosynthesis, glutamate => glutathione (module M00118, complete in this genome)]
Step 1: L-Glutamate => gamma-L-Glutamyl-L-cysteine. ATP + L-Glutamate + L-Cysteine <=> ADP + Orthophosphate + gamma-L-Glutamyl-L-cysteine (R00894, EC 6.3.2.2). Catalysed by glutamate---cysteine ligase: Zmob_1575.
Step 2: gamma-L-Glutamyl-L-cysteine => Glutathione. ATP + gamma-L-Glutamyl-L-cysteine + Glycine <=> ADP + Orthophosphate + Glutathione (R00497, EC 6.3.2.3). Catalysed by glutathione synthase: Zmob_1254.

[Heme biosynthesis, plants and bacteria, glutamate => heme (module M00121, partly present)]
Step 1: L-Glutamate => L-Glutamyl-tRNA(Glu). tRNA(Glu) + L-Glutamate + ATP <=> L-Glutamyl-tRNA(Glu) + Diphosphate + AMP (R05578, EC 6.1.1.17). Catalysed by glutamyl-tRNA synthetase: Zmob_0403, Zmob_1228.
Step 2: L-Glutamyl-tRNA(Glu) => (S)-4-Amino-5-oxopentanoate. Reaction R04109. No gene is listed for this step.
Step 3: (S)-4-Amino-5-oxopentanoate => 5-Aminolevulinate. Reaction R02272. No gene is listed for this step.
Step 4: 5-Aminolevulinate => Porphobilinogen. 2 5-Aminolevulinate <=> Porphobilinogen + 2 H2O (R00036, EC 4.2.1.24). Catalysed by porphobilinogen synthase: Zmob_1287.
Step 5: Porphobilinogen => Hydroxymethylbilane. 4 Porphobilinogen + H2O <=> Hydroxymethylbilane + 4 Ammonia (R00084, EC 2.5.1.61). Catalysed by hydroxymethylbilane synthase: Zmob_1266.
Step 6: Hydroxymethylbilane => Uroporphyrinogen III. Hydroxymethylbilane <=> Uroporphyrinogen III + H2O (R03165, EC 4.2.1.75). Catalysed by uroporphyrinogen-III synthase: Zmob_1267.
Step 7: Uroporphyrinogen III => Coproporphyrinogen III. Uroporphyrinogen III <=> Coproporphyrinogen III + 4 CO2 (R03197, EC 4.1.1.37). Catalysed by uroporphyrinogen decarboxylase: Zmob_1199.
Step 8: Coproporphyrinogen III => Protoporphyrinogen IX. Coproporphyrinogen III + Oxygen <=> Protoporphyrinogen IX + 2 CO2 + 2 H2O (R03220, EC 1.3.3.3). Catalysed by coproporphyrinogen III oxidase: Zmob_0354. Alternatively: Coproporphyrinogen III + 2 S-Adenosyl-L-methionine <=> Protoporphyrinogen IX + 2 CO2 + 2 L-Methionine + 2 5'-Deoxyadenosine (R06895, EC 1.3.98.3). Catalysed by oxygen-independent coproporphyrinogen III oxidase: Zmob_1736.
Step 9: Protoporphyrinogen IX => Protoporphyrin. Protoporphyrinogen IX + 3 Acceptor <=> Protoporphyrin + 3 Reduced acceptor (R12605, EC 1.3.99.-). Catalysed by protoporphyrinogen IX oxidase: Zmob_1200.
Step 10: Protoporphyrin => Heme. Protoporphyrin + Fe2+ <=> Heme + 2 H+ (R00310, EC 4.98.1.1). Catalysed by protoporphyrin/coproporphyrin ferrochelatase: Zmob_0857.

[Riboflavin biosynthesis, plants and bacteria, GTP => riboflavin/FMN/FAD (module M00125, partly present)]
Step 1: GTP => 2,5-Diamino-6-(5-phospho-D-ribosylamino)pyrimidin-4(3H)-one. GTP + 4 H2O <=> Formate + 2,5-Diamino-6-(5-phospho-D-ribosylamino)pyrimidin-4(3H)-one + 2 Orthophosphate (R00425, EC 3.5.4.25). Catalysed by GTP cyclohydrolase II: Zmob_1441; 3,4-dihydroxy 2-butanone 4-phosphate synthase / GTP cyclohydrolase II: Zmob_1001.
Step 2: 2,5-Diamino-6-(5-phospho-D-ribosylamino)pyrimidin-4(3H)-one => 5-Amino-6-(5'-phosphoribosylamino)uracil. 2,5-Diamino-6-(5-phospho-D-ribosylamino)pyrimidin-4(3H)-one + H2O <=> 5-Amino-6-(5'-phosphoribosylamino)uracil + Ammonia (R03459, EC 3.5.4.26). Catalysed by diaminohydroxyphosphoribosylaminopyrimidine deaminase / 5-amino-6-(5-phosphoribosylamino)uracil reductase: Zmob_1003.
Step 3: 5-Amino-6-(5'-phosphoribosylamino)uracil => 5-Amino-6-(5'-phospho-D-ribitylamino)uracil. 5-Amino-6-(5'-phospho-D-ribitylamino)uracil + NADP+ <=> 5-Amino-6-(5'-phosphoribosylamino)uracil + NADPH + H+ (R03458, EC 1.1.1.193). Catalysed by diaminohydroxyphosphoribosylaminopyrimidine deaminase / 5-amino-6-(5-phosphoribosylamino)uracil reductase: Zmob_1003.
Step 4: 5-Amino-6-(5'-phospho-D-ribitylamino)uracil => 5-Amino-6-(1-D-ribitylamino)uracil. Reaction R07280. No gene is listed for this step.
Step 5: New starting compound: D-Ribulose 5-phosphate => L-3,4-Dihydroxybutan-2-one 4-phosphate. D-Ribulose 5-phosphate <=> L-3,4-Dihydroxybutan-2-one 4-phosphate + Formate (R07281, EC 4.1.99.12). Catalysed by 3,4-dihydroxy 2-butanone 4-phosphate synthase / GTP cyclohydrolase II: Zmob_1001.
Step 6: 5-Amino-6-(1-D-ribitylamino)uracil + L-3,4-Dihydroxybutan-2-one 4-phosphate => 6,7-Dimethyl-8-(D-ribityl)lumazine. 5-Amino-6-(1-D-ribitylamino)uracil + L-3,4-Dihydroxybutan-2-one 4-phosphate <=> 6,7-Dimethyl-8-(D-ribityl)lumazine + 2 H2O + Orthophosphate (R04457, EC 2.5.1.78). Catalysed by 6,7-dimethyl-8-ribityllumazine synthase: Zmob_1000.
Step 7: 6,7-Dimethyl-8-(D-ribityl)lumazine => Riboflavin. 2 6,7-Dimethyl-8-(D-ribityl)lumazine <=> Riboflavin + 5-Amino-6-(1-D-ribitylamino)uracil (R00066, EC 2.5.1.9). Catalysed by riboflavin synthase: Zmob_1002.
Step 8: Riboflavin => FMN. ATP + Riboflavin <=> ADP + FMN (R00549, EC 2.7.1.26). Catalysed by riboflavin kinase / FMN adenylyltransferase: Zmob_0870.
Step 9: FMN => FAD. ATP + FMN <=> Diphosphate + FAD (R00161, EC 2.7.7.2). Catalysed by riboflavin kinase / FMN adenylyltransferase: Zmob_0870.

[Tetrahydrofolate biosynthesis, mediated by ribA and trpF, GTP => THF (module M00840, partly present)]
Step 1: GTP => 2,5-Diamino-6-(5-phospho-D-ribosylamino)pyrimidin-4(3H)-one. Reaction R00425 (Zmob_1441, Zmob_1001), as in step 1 of module M00125.
Step 2: 2,5-Diamino-6-(5-phospho-D-ribosylamino)pyrimidin-4(3H)-one => Dihydroneopterin phosphate. Reaction R11072. No gene is listed for this step.
Step 3: Dihydroneopterin phosphate => 7,8-Dihydroneopterin. Reaction R04621. No gene is listed for this step.
Step 4: 7,8-Dihydroneopterin => 6-(Hydroxymethyl)-7,8-dihydropterin. 7,8-Dihydroneopterin <=> Glycolaldehyde + 6-(Hydroxymethyl)-7,8-dihydropterin (R03504, EC 4.1.2.25). Catalysed by 7,8-dihydroneopterin aldolase/epimerase/oxygenase: Zmob_0258.
Step 5: 6-(Hydroxymethyl)-7,8-dihydropterin => 6-Hydroxymethyl-7,8-dihydropterin diphosphate. ATP + 6-(Hydroxymethyl)-7,8-dihydropterin <=> AMP + 6-Hydroxymethyl-7,8-dihydropterin diphosphate (R03503, EC 2.7.6.3). Catalysed by 2-amino-4-hydroxy-6-hydroxymethyldihydropteridine diphosphokinase: Zmob_1493.
Step 6: From the product of step 4: 6-(Hydroxymethyl)-7,8-dihydropterin => Dihydropteroate. 6-(Hydroxymethyl)-7,8-dihydropterin + 4-Aminobenzoate <=> Dihydropteroate + H2O (R03066, EC 2.5.1.15). Catalysed by dihydropteroate synthase: Zmob_0304.
Step 7: From the product of step 5: 6-Hydroxymethyl-7,8-dihydropterin diphosphate => Dihydropteroate. 6-Hydroxymethyl-7,8-dihydropterin diphosphate + 4-Aminobenzoate <=> Diphosphate + Dihydropteroate (R03067, EC 2.5.1.15). Catalysed by dihydropteroate synthase: Zmob_0304.
Step 8: Dihydropteroate => Dihydrofolate. ATP + Dihydropteroate + L-Glutamate <=> ADP + Orthophosphate + Dihydrofolate (R02237, EC 6.3.2.12, 6.3.2.17). Catalysed by dihydrofolate synthase / folylpolyglutamate synthase: Zmob_1107.
Step 9: Dihydrofolate <=> Tetrahydrofolate. Tetrahydrofolate + NAD+ <=> Dihydrofolate + NADH + H+ (R00936, EC 1.5.1.3). Catalysed by dihydrofolate reductase: Zmob_0869. Alternatively: Tetrahydrofolate + NADP+ <=> Dihydrofolate + NADPH + H+ (R00939, EC 1.5.1.3). Catalysed by dihydrofolate reductase: Zmob_0869.

[De novo pyrimidine biosynthesis, glutamine (+ PRPP) => UMP (module M00051, partly present)]
Step 1: L-Glutamine => Carbamoyl phosphate. 2 ATP + L-Glutamine + HCO3- + H2O <=> 2 ADP + Orthophosphate + L-Glutamate + Carbamoyl phosphate (R00575, EC 6.3.5.5). Catalysed by carbamoyl-phosphate synthase large subunit: Zmob_1522; carbamoyl-phosphate synthase small subunit: Zmob_1521.
Step 2: Carbamoyl phosphate => N-Carbamoyl-L-aspartate. Carbamoyl phosphate + L-Aspartate <=> Orthophosphate + N-Carbamoyl-L-aspartate (R01397, EC 2.1.3.2). Catalysed by aspartate carbamoyltransferase catalytic subunit: Zmob_0499.
Step 3: N-Carbamoyl-L-aspartate => (S)-Dihydroorotate. (S)-Dihydroorotate + H2O <=> N-Carbamoyl-L-aspartate (R01993, EC 3.5.2.3). Catalysed by dihydroorotase: Zmob_0498, Zmob_1451.
Step 4: (S)-Dihydroorotate => Orotate. (S)-Dihydroorotate + NAD+ <=> Orotate + H+ + NADH (R01869, EC 1.3.1.14). Catalysed by dihydroorotate dehydrogenase (NAD+) catalytic subunit: Zmob_0709.
Step 5: Orotate + 5-Phospho-alpha-D-ribose 1-diphosphate => Orotidine 5'-phosphate. Orotidine 5'-phosphate + Diphosphate <=> Orotate + 5-Phospho-alpha-D-ribose 1-diphosphate (R01870, EC 2.4.2.10). Catalysed by orotate phosphoribosyltransferase: Zmob_1433.
Step 6: Orotidine 5'-phosphate => UMP. Orotidine 5'-phosphate <=> UMP + CO2 (R00965, EC 4.1.1.23). Catalysed by orotidine-5'-phosphate decarboxylase: Zmob_1112.

[Ubiquinone biosynthesis, prokaryotes, chorismate (+ polyprenyl-PP) => ubiquinol (module M00117, partly present)]
Step 1: Chorismate <=> 4-Hydroxybenzoate. Reaction R01302. No gene is listed for this step.
Step 2: 4-Hydroxybenzoate + all-trans-Polyprenyl diphosphate => 4-Hydroxy-3-polyprenylbenzoate. all-trans-Polyprenyl diphosphate + 4-Hydroxybenzoate <=> 4-Hydroxy-3-polyprenylbenzoate + Diphosphate (R05000, EC 2.5.1.39). Catalysed by 4-hydroxybenzoate polyprenyltransferase: Zmob_1689.
Step 3: 4-Hydroxy-3-polyprenylbenzoate => 2-Polyprenylphenol. Reaction R04985. No gene is listed for this step.
Step 4: 2-Polyprenylphenol => 2-Polyprenyl-6-hydroxyphenol. Reaction R08768. No gene is listed for this step.
Step 5: 2-Polyprenyl-6-hydroxyphenol => 2-Polyprenyl-6-methoxyphenol. 2-Polyprenyl-6-hydroxyphenol + S-Adenosyl-L-methionine <=> 2-Polyprenyl-6-methoxyphenol + S-Adenosyl-L-homocysteine (R08769, EC 2.1.1.222). Catalysed by 2-polyprenyl-6-hydroxyphenyl methylase / 3-demethylubiquinone-9 3-methyltransferase: Zmob_1485.
Step 6: 2-Polyprenyl-6-methoxyphenol => 2-Methoxy-6-all-trans-polyprenyl-1,4-benzoquinol. 2-Polyprenyl-6-methoxyphenol + Oxygen <=> 2-Methoxy-6-all-trans-polyprenyl-1,4-benzoquinol + H2O (R12658, EC 1.14.13.-). Catalysed by 2-octaprenyl-6-methoxyphenol hydroxylase: Zmob_1436.
Step 7: 2-Methoxy-6-all-trans-polyprenyl-1,4-benzoquinol => 5-Methoxy-2-methyl-3-(all-trans-polyprenyl)benzene-1,4-diol. S-Adenosyl-L-methionine + 2-Methoxy-6-all-trans-polyprenyl-1,4-benzoquinol <=> S-Adenosyl-L-homocysteine + 5-Methoxy-2-methyl-3-(all-trans-polyprenyl)benzene-1,4-diol (R09737, EC 2.1.1.201). Catalysed by demethylmenaquinone methyltransferase / 2-methoxy-6-polyprenyl-1,4-benzoquinol methylase: Zmob_0142.
Step 8: 5-Methoxy-2-methyl-3-(all-trans-polyprenyl)benzene-1,4-diol => 3-Demethylubiquinol. 5-Methoxy-2-methyl-3-(all-trans-polyprenyl)benzene-1,4-diol + Reduced acceptor + Oxygen <=> 3-Demethylubiquinol + Acceptor + H2O (R12067, EC 1.14.99.60). Catalysed by 3-demethoxyubiquinol 3-hydroxylase: Zmob_1471.
Step 9: 3-Demethylubiquinol => Ubiquinol. S-Adenosyl-L-methionine + 3-Demethylubiquinol <=> S-Adenosyl-L-homocysteine + Ubiquinol (R12657, EC 2.1.1.64). Catalysed by 2-polyprenyl-6-hydroxyphenyl methylase / 3-demethylubiquinone-9 3-methyltransferase: Zmob_1485.

[Siroheme biosynthesis, glutamyl-tRNA => siroheme (module M00846, partly present)]
Step 1: L-Glutamyl-tRNA(Glu) => (S)-4-Amino-5-oxopentanoate. Reaction R04109. No gene is listed for this step.
Step 2: (S)-4-Amino-5-oxopentanoate => 5-Aminolevulinate. Reaction R02272. No gene is listed for this step.
Step 3: 5-Aminolevulinate => Porphobilinogen. Reaction R00036 (Zmob_1287), as in step 4 of module M00121.
Step 4: Porphobilinogen => Hydroxymethylbilane. Reaction R00084 (Zmob_1266), as in step 5 of module M00121.
Step 5: Hydroxymethylbilane => Uroporphyrinogen III. Reaction R03165 (Zmob_1267), as in step 6 of module M00121.
Step 6: Uroporphyrinogen III => Precorrin 2. 2 S-Adenosyl-L-methionine + Uroporphyrinogen III <=> 2 S-Adenosyl-L-homocysteine + Precorrin 2 (R03194, EC 2.1.1.107). Catalysed by uroporphyrin-III C-methyltransferase / precorrin-2 dehydrogenase / sirohydrochlorin ferrochelatase: Zmob_1193; uroporphyrin-III C-methyltransferase: Zmob_0070.
Step 7: Precorrin 2 => Sirohydrochlorin. Precorrin 2 + NAD+ <=> Sirohydrochlorin + NADH + H+ (R03947, EC 1.3.1.76). Catalysed by uroporphyrin-III C-methyltransferase / precorrin-2 dehydrogenase / sirohydrochlorin ferrochelatase: Zmob_1193.
Step 8: Sirohydrochlorin => Siroheme. Siroheme + 2 H+ <=> Fe2+ + Sirohydrochlorin (R02864, EC 4.99.1.4). Catalysed by uroporphyrin-III C-methyltransferase / precorrin-2 dehydrogenase / sirohydrochlorin ferrochelatase: Zmob_1193.

[Ubiquinone biosynthesis, O2-independent, prokaryotes, chorismate (+ polyprenyl-PP) => ubiquinol (module M00989, partly present)]
Step 1: Chorismate <=> 4-Hydroxybenzoate. Reaction R01302. No gene is listed for this step.
Step 2: 4-Hydroxybenzoate + all-trans-Polyprenyl diphosphate => 4-Hydroxy-3-polyprenylbenzoate. Reaction R05000 (Zmob_1689), as in step 2 of module M00117.
Step 3: 4-Hydroxy-3-polyprenylbenzoate => 2-Polyprenylphenol. Reaction R04985. No gene is listed for this step.
Step 4: 2-Polyprenylphenol => 2-Polyprenyl-6-hydroxyphenol. 2-Polyprenylphenol + Prephenate + Acceptor <=> 2-Polyprenyl-6-hydroxyphenol + Phenylpyruvate + CO2 + Reduced acceptor (R13439, EC 1.97.1.15). Catalysed by 2-(all-trans-polyprenyl)phenol 6-hydroxylase (prephenate) UbiU: Zmob_1241; 2-(all-trans-polyprenyl)phenol 6-hydroxylase (prephenate) UbiV: Zmob_1242.
Step 5: 2-Polyprenyl-6-hydroxyphenol => 2-Polyprenyl-6-methoxyphenol. Reaction R08769 (Zmob_1485), as in step 5 of module M00117.
Step 6: 2-Polyprenyl-6-methoxyphenol => 2-Methoxy-6-all-trans-polyprenyl-1,4-benzoquinol. 2-Polyprenyl-6-methoxyphenol + Prephenate + Acceptor <=> 2-Methoxy-6-all-trans-polyprenyl-1,4-benzoquinol + Phenylpyruvate + CO2 + Reduced acceptor (R13440, EC 1.97.1.15). Catalysed by 2-(all-trans-polyprenyl)phenol 6-hydroxylase (prephenate) UbiU: Zmob_1241; 2-(all-trans-polyprenyl)phenol 6-hydroxylase (prephenate) UbiV: Zmob_1242.
Step 7: 2-Methoxy-6-all-trans-polyprenyl-1,4-benzoquinol => 5-Methoxy-2-methyl-3-(all-trans-polyprenyl)benzene-1,4-diol. Reaction R09737 (Zmob_0142), as in step 7 of module M00117.
Step 8: 5-Methoxy-2-methyl-3-(all-trans-polyprenyl)benzene-1,4-diol => 3-Demethylubiquinol. 5-Methoxy-2-methyl-3-(all-trans-polyprenyl)benzene-1,4-diol + Prephenate + Acceptor <=> 3-Demethylubiquinol + Phenylpyruvate + CO2 + Reduced acceptor (R13441, EC 1.97.1.15). Catalysed by 2-(all-trans-polyprenyl)phenol 6-hydroxylase (prephenate) UbiU: Zmob_1241; 2-(all-trans-polyprenyl)phenol 6-hydroxylase (prephenate) UbiV: Zmob_1242.
Step 9: 3-Demethylubiquinol => Ubiquinol. Reaction R12657 (Zmob_1485), as in step 9 of module M00117.

[Thiamine biosynthesis, prokaryotes, AIR (+ DXP/tyrosine) => TMP/TPP (module M00127, partly present)]
Step 1: Sulfur-carrier protein => Adenylyl-[sulfur-carrier protein]. Reaction R07459. No gene is listed for this step.
Step 2: Adenylyl-[sulfur-carrier protein] => Thiocarboxy-[sulfur-carrier protein]. Reaction R07461. No gene is listed for this step.
Step 3: New starting compound: L-Tyrosine => Iminoglycine. Reaction R10246. No gene is listed for this step.
Step 4: 1-Deoxy-D-xylulose 5-phosphate + Iminoglycine + Thiocarboxy-[sulfur-carrier protein] => 2-[(2R,5Z)-2-Carboxy-4-methylthiazol-5(2H)-ylidene]ethyl phosphate. 1-Deoxy-D-xylulose 5-phosphate + Iminoglycine + Thiocarboxy-[sulfur-carrier protein] <=> 2-[(2R,5Z)-2-Carboxy-4-methylthiazol-5(2H)-ylidene]ethyl phosphate + Sulfur-carrier protein + 2 H2O (R10247, EC 2.8.1.10). Catalysed by thiazole synthase: Zmob_0550.
Step 5: 2-[(2R,5Z)-2-Carboxy-4-methylthiazol-5(2H)-ylidene]ethyl phosphate => 2-(2-Carboxy-4-methylthiazol-5-yl)ethyl phosphate. Reaction R09977. No gene is listed for this step.
Step 6: New starting compound: Aminoimidazole ribotide => 4-Amino-2-methyl-5-(phosphooxymethyl)pyrimidine. Aminoimidazole ribotide + S-Adenosyl-L-methionine <=> 4-Amino-2-methyl-5-(phosphooxymethyl)pyrimidine + 5'-Deoxyadenosine + L-Methionine + Formate + CO (R03472, EC 4.1.99.17). Catalysed by phosphomethylpyrimidine synthase: Zmob_0666.
Step 7: 4-Amino-2-methyl-5-(phosphooxymethyl)pyrimidine => 4-Amino-5-hydroxymethyl-2-methylpyrimidine diphosphate. ATP + 4-Amino-2-methyl-5-(phosphooxymethyl)pyrimidine <=> ADP + 4-Amino-5-hydroxymethyl-2-methylpyrimidine diphosphate (R04509, EC 2.7.4.7). Catalysed by hydroxymethylpyrimidine/phosphomethylpyrimidine kinase: Zmob_0307.
Step 8: 4-Amino-5-hydroxymethyl-2-methylpyrimidine diphosphate + 2-(2-Carboxy-4-methylthiazol-5-yl)ethyl phosphate => Thiamin monophosphate. 4-Amino-5-hydroxymethyl-2-methylpyrimidine diphosphate + 2-(2-Carboxy-4-methylthiazol-5-yl)ethyl phosphate <=> Thiamin monophosphate + Diphosphate + CO2 (R10712, EC 2.5.1.3). Catalysed by thiamine-phosphate pyrophosphorylase: Zmob_0879, Zmob_1683.
Step 9: Thiamin monophosphate => Thiamin diphosphate. ATP + Thiamin monophosphate <=> ADP + Thiamin diphosphate (R00617, EC 2.7.4.16). Catalysed by thiamine-monophosphate kinase: Zmob_1577.

[Pyridoxal phosphate biosynthesis, erythrose-4P => pyridoxal-P (module M00124, partly present)]
Step 1: D-Erythrose 4-phosphate <=> 4-Phospho-D-erythronate. Reaction R01825. No gene is listed for this step.
Step 2: 4-Phospho-D-erythronate <=> 2-Oxo-3-hydroxy-4-phosphobutanoate. Reaction R04210. No gene is listed for this step.
Step 3: 2-Oxo-3-hydroxy-4-phosphobutanoate <=> O-Phospho-4-hydroxy-L-threonine. O-Phospho-4-hydroxy-L-threonine + 2-Oxoglutarate <=> 2-Oxo-3-hydroxy-4-phosphobutanoate + L-Glutamate (R05085, EC 2.6.1.52). Catalysed by phosphoserine aminotransferase: Zmob_1456.
Step 4: O-Phospho-4-hydroxy-L-threonine => 2-Amino-3-oxo-4-phosphonooxybutyrate. O-Phospho-4-hydroxy-L-threonine + NAD+ <=> 2-Amino-3-oxo-4-phosphonooxybutyrate + NADH + H+ (R05681, EC 1.1.1.262). Catalysed by 4-hydroxythreonine-4-phosphate dehydrogenase: Zmob_0037.
Step 5: 2-Amino-3-oxo-4-phosphonooxybutyrate => 3-Amino-2-oxopropyl phosphate. 2-Amino-3-oxo-4-phosphonooxybutyrate <=> 3-Amino-2-oxopropyl phosphate + CO2 (R07406, EC 1.1.1.262). Catalysed by 4-hydroxythreonine-4-phosphate dehydrogenase: Zmob_0037.
Step 6: 3-Amino-2-oxopropyl phosphate => Pyridoxine phosphate. 3-Amino-2-oxopropyl phosphate + 1-Deoxy-D-xylulose 5-phosphate <=> Pyridoxine phosphate + Orthophosphate + 2 H2O (R05838, EC 2.6.99.2). Catalysed by pyridoxine 5-phosphate synthase: Zmob_1432.
Step 7: Pyridoxine phosphate => Pyridoxal phosphate. Pyridoxine phosphate + Oxygen <=> Hydrogen peroxide + Pyridoxal phosphate (R00278, EC 1.4.3.5). Catalysed by pyridoxamine 5'-phosphate oxidase: Zmob_0445.

[Adenine ribonucleotide biosynthesis, IMP => ADP,ATP (module M00049, partly present)]
Step 1: IMP => N6-(1,2-Dicarboxyethyl)-AMP. GTP + IMP + L-Aspartate <=> GDP + Orthophosphate + N6-(1,2-Dicarboxyethyl)-AMP (R01135, EC 6.3.4.4). Catalysed by adenylosuccinate synthase: Zmob_1453.
Step 2: N6-(1,2-Dicarboxyethyl)-AMP => AMP. N6-(1,2-Dicarboxyethyl)-AMP <=> Fumarate + AMP (R01083, EC 4.3.2.2). Catalysed by adenylosuccinate lyase: Zmob_0618.
Step 3: AMP => ADP. ATP + AMP <=> 2 ADP (R00127, EC 2.7.4.3). Catalysed by adenylate kinase: Zmob_1065.
Step 4: ADP => ATP. Reaction R00331. No gene is listed for this step.

[Pyrimidine ribonucleotide biosynthesis, UMP => UDP/UTP,CDP/CTP (module M00052, partly present)]
Step 1: UMP <=> UDP. ATP + UMP <=> ADP + UDP (R00158, EC 2.7.4.22). Catalysed by uridylate kinase: Zmob_0173.
Step 2: UDP <=> UTP. Reaction R00156. No gene is listed for this step.
Step 3: UTP => CTP. ATP + UTP + Ammonia <=> ADP + Orthophosphate + CTP (R00571, EC 6.3.4.2). Catalysed by CTP synthase: Zmob_0992. Alternatively: ATP + UTP + L-Glutamine + H2O <=> ADP + Orthophosphate + CTP + L-Glutamate (R00573, EC 6.3.4.2). Catalysed by CTP synthase: Zmob_0992.
Step 4: CTP <=> CDP. Reaction R00570. No gene is listed for this step.

[Pantothenate biosynthesis, valine/L-aspartate => pantothenate (module M00119, partly present)]
Step 1: L-Valine <=> 3-Methyl-2-oxobutanoic acid. L-Valine + 2-Oxoglutarate <=> 3-Methyl-2-oxobutanoic acid + L-Glutamate (R01214, EC 2.6.1.42). Catalysed by branched-chain amino acid aminotransferase: Zmob_0391, Zmob_0712.
Step 2: 3-Methyl-2-oxobutanoic acid => 2-Dehydropantoate. 5,10-Methylenetetrahydrofolate + 3-Methyl-2-oxobutanoic acid + H2O <=> Tetrahydrofolate + 2-Dehydropantoate (R01226, EC 2.1.2.11). Catalysed by 3-methyl-2-oxobutanoate hydroxymethyltransferase: Zmob_1220.
Step 3: 2-Dehydropantoate => (R)-Pantoate. Reaction R02472. No gene is listed for this step.
Step 4: New starting compound: L-Aspartate => beta-Alanine. Reaction R00489. No gene is listed for this step.
Step 5: (R)-Pantoate + beta-Alanine => Pantothenate. ATP + (R)-Pantoate + beta-Alanine <=> AMP + Diphosphate + Pantothenate (R02473, EC 6.3.2.1). Catalysed by pantoate--beta-alanine ligase: Zmob_1219.

[Further reactions]
* Hydrogenobyrinate a,c diamide => Cob(II)yrinate a,c diamide. Hydrogenobyrinate a,c diamide + Cobalt ion + ATP + H2O <=> Cob(II)yrinate a,c diamide + Orthophosphate + ADP + H+ (R05227, EC 6.6.1.2). Catalysed by cobaltochelatase CobS: Zmob_1585; cobaltochelatase CobT: Zmob_1586.
* Demethylmenaquinol => Menaquinol. Demethylmenaquinol + S-Adenosyl-L-methionine <=> Menaquinol + S-Adenosyl-L-homocysteine (R09736, EC 2.1.1.163). Catalysed by demethylmenaquinone methyltransferase / 2-methoxy-6-polyprenyl-1,4-benzoquinol methylase: Zmob_0142.
* Cob(II)yrinate a,c diamide => Adenosyl cobyrinate a,c diamide. 2 ATP + 2 Cob(II)yrinate a,c diamide + [Reduced NADPH---hemoprotein reductase] <=> 2 Triphosphate + 2 Adenosyl cobyrinate a,c diamide + [Oxidized NADPH---hemoprotein reductase] (R12184, EC 2.5.1.17). Catalysed by cob(I)alamin adenosyltransferase: Zmob_1626.
* Coproporphyrin III => Fe-coproporphyrin III. Fe-coproporphyrin III + 2 H+ <=> Coproporphyrin III + Fe2+ (R11329, EC 4.99.1.9). Catalysed by protoporphyrin/coproporphyrin ferrochelatase: Zmob_0857.
* Glycine => 5-Aminolevulinate. Succinyl-CoA + Glycine <=> 5-Aminolevulinate + CoA + CO2 (R00830, EC 2.3.1.37). Catalysed by 5-aminolevulinate synthase: Zmob_0132.
* D-Glucose 1-phosphate => UDP-glucose. UTP + D-Glucose 1-phosphate <=> Diphosphate + UDP-glucose (R00289, EC 2.7.7.9). Catalysed by UTP--glucose-1-phosphate uridylyltransferase: Zmob_1379.
* UDP-glucose => UDP-glucuronate. UDP-glucose + H2O + 2 NAD+ <=> UDP-glucuronate + 2 NADH + 2 H+ (R00286, EC 1.1.1.22). Catalysed by UDPglucose 6-dehydrogenase: Zmob_0475.
* 8-Amino-7-(carboxyamino)nonanoate => Dethiobiotin. 8-Amino-7-(carboxyamino)nonanoate + ATP <=> Dethiobiotin + ADP + Orthophosphate (R12934, EC 6.3.3.3). Catalysed by dethiobiotin synthetase: Zmob_1252.
* Chorismate => 4-Amino-4-deoxychorismate. Chorismate + L-Glutamine <=> 4-Amino-4-deoxychorismate + L-Glutamate (R01716, EC 2.6.1.85). Catalysed by para-aminobenzoate synthetase component II: Zmob_0713; para-aminobenzoate synthetase component I: Zmob_0714.
* 4-Amino-4-deoxychorismate => 4-Aminobenzoate. 4-Amino-4-deoxychorismate <=> 4-Aminobenzoate + Pyruvate (R05553, EC 4.1.3.38). Catalysed by 4-amino-4-deoxychorismate lyase: Zmob_0885.
* Phylloquinone => Phylloquinol. Phylloquinone + NADH + H+ <=> Phylloquinol + NAD+ (R03816, EC 1.6.5.2). Catalysed by NAD(P)H dehydrogenase (quinone): Zmob_0018.
* GTP => 7,8-Dihydroneopterin 3'-triphosphate. GTP + H2O <=> 7,8-Dihydroneopterin 3'-triphosphate + Formate (R00424, EC 3.5.4.16). Catalysed by GTP cyclohydrolase IA: Zmob_0106.
* 7,8-Dihydroneopterin 3'-triphosphate => 6-Pyruvoyltetrahydropterin. 7,8-Dihydroneopterin 3'-triphosphate <=> 6-Pyruvoyltetrahydropterin + Triphosphate (R04286, EC 4.2.3.12). Catalysed by 6-pyruvoyltetrahydropterin/6-carboxytetrahydropterin synthase: Zmob_0476.
* 4-Methyl-5-(2-phosphooxyethyl)thiazole + 4-Amino-5-hydroxymethyl-2-methylpyrimidine diphosphate => Thiamin monophosphate. 4-Amino-5-hydroxymethyl-2-methylpyrimidine diphosphate + 4-Methyl-5-(2-phosphooxyethyl)thiazole <=> Diphosphate + Thiamin monophosphate (R03223, EC 2.5.1.3). Catalysed by thiamine-phosphate pyrophosphorylase: Zmob_0879, Zmob_1683.
* Menaquinone => Menaquinol. Menaquinone + H+ + NADH <=> Menaquinol + NAD+ (R02964, EC 1.6.5.2). Catalysed by NAD(P)H dehydrogenase (quinone): Zmob_0018.
* NAD+ => NADP+. ATP + NAD+ <=> ADP + NADP+ (R00104, EC 2.7.1.23). Catalysed by NAD+ kinase: Zmob_0021.
* Dihydrofolate <=> Folate. Dihydrofolate + NAD+ <=> Folate + NADH + H+ (R02235, EC 1.5.1.3). Catalysed by dihydrofolate reductase: Zmob_0869.
* Folate => Tetrahydrofolate. Tetrahydrofolate + 2 NAD+ <=> Folate + 2 NADH + 2 H+ (R00937, EC 1.5.1.3). Catalysed by dihydrofolate reductase: Zmob_0869.
* Tetrahydrofolate <=> THF-L-glutamate. ATP + Tetrahydrofolate + L-Glutamate <=> ADP + Orthophosphate + THF-L-glutamate (R00942, EC 6.3.2.17). Catalysed by dihydrofolate synthase / folylpolyglutamate synthase: Zmob_1107.
* Folate => Tetrahydrofolate. Tetrahydrofolate + 2 NADP+ <=> Folate + 2 NADPH + 2 H+ (R00940, EC 1.5.1.3). Catalysed by dihydrofolate reductase: Zmob_0869.
* Dihydrofolate <=> Folate. Dihydrofolate + NADP+ <=> Folate + NADPH + H+ (R02236, EC 1.5.1.3). Catalysed by dihydrofolate reductase: Zmob_0869.
* UDP-glucuronate <=> UDP-D-galacturonate (R01385, EC 5.1.3.6). Catalysed by UDP-glucuronate 4-epimerase: Zmob_0362.
* 4-Amino-5-hydroxymethyl-2-methylpyrimidine => 4-Amino-2-methyl-5-(phosphooxymethyl)pyrimidine. ATP + 4-Amino-5-hydroxymethyl-2-methylpyrimidine <=> ADP + 4-Amino-2-methyl-5-(phosphooxymethyl)pyrimidine (R03471, EC 2.7.1.49). Catalysed by hydroxymethylpyrimidine/phosphomethylpyrimidine kinase: Zmob_0307.
* Enzyme N6-(dihydrolipoyl)lysine <=> Enzyme N6-(lipoyl)lysine. Enzyme N6-(dihydrolipoyl)lysine + NAD+ <=> Enzyme N6-(lipoyl)lysine + NADH + H+ (R07618, EC 1.8.1.4). Catalysed by dihydrolipoyl dehydrogenase: Zmob_1037.
* L-Methionine => S-Adenosyl-L-methionine. Orthophosphate + Diphosphate + S-Adenosyl-L-methionine <=> ATP + L-Methionine + H2O (R00177, EC 2.5.1.6). Catalysed by S-adenosylmethionine synthetase: Zmob_0832.
* Cob(I)alamin => Cobamide coenzyme. ATP + Cob(I)alamin <=> Triphosphate + Cobamide coenzyme (R01492, EC 2.5.1.17). Catalysed by cob(I)alamin adenosyltransferase: Zmob_1626.
* L-Cysteine => [Enzyme]-S-sulfanylcysteine. [Enzyme]-cysteine + L-Cysteine <=> [Enzyme]-S-sulfanylcysteine + L-Alanine (R07460, EC 2.8.1.7). Catalysed by cysteine desulfurase: Zmob_0288, Zmob_0438, Zmob_1320.
* 7,8-Dihydrobiopterin => Tetrahydrobiopterin. Tetrahydrobiopterin + NADP+ <=> 7,8-Dihydrobiopterin + NADPH + H+ (R11765, EC 1.5.1.3). Catalysed by dihydrofolate reductase: Zmob_0869.
* THF-polyglutamate <=> THF-polyglutamate. ATP + THF-polyglutamate(n) + L-Glutamate <=> ADP + Orthophosphate + THF-polyglutamate(n+1) (R04241, EC 6.3.2.17). Catalysed by dihydrofolate synthase / folylpolyglutamate synthase: Zmob_1107.

[Modules complete in this genome]
* C1-unit interconversion, prokaryotes (M00140)
* NAD biosynthesis, aspartate => quinolinate => NAD (M00115)
* Glutathione biosynthesis, glutamate => glutathione (M00118)
* Coenzyme A biosynthesis, pantothenate => CoA (M00120)
* Biotin biosynthesis, pimeloyl-ACP/CoA => biotin (M00123)
* Pimeloyl-ACP biosynthesis, BioC-BioH pathway, malonyl-ACP => pimeloyl-ACP (M00572)
* Lipoic acid biosynthesis, plants and bacteria, octanoyl-ACP => dihydrolipoyl-E2/H (M00881)
